Organism: Escherichia coli
Category: Metabolic

Summary
Phospholipids are membrane components in E. coli. The major phospholipids of E. coli are phosphatidylethanolamine, phosphatidylglycerol and cardiolipin. All phospholipids contain sn-glycerol-3-phosphate esterified with fatty acids at the sn-1 and sn-2 positions. The reaction starts from a glycerone phosphate (dihydroxyacetone phosphate) produced in glycolysis. The glycerone phosphate is transformed to a sn-glycerol 3-phosphate (glycerol 3 phosphate) by NADPH driven glycerol-3-phosphate dehydrogenase. Sn-glycerol 3-phosphate is transformed to a 1-acyl-sn-glycerol 3-phosphate(1-oleyl-2-lyso-phosphatidate , 1-palmitoylglycerol 3-phosphate , 1-stearoyl-sn-glycerol 3-phosphate). This can be achieve by a sn-glycerol-3-phosphate 1-0-acyltransferase that interacts either with a long-chain acyl-CoA or with an acyl-[acp]. The 1-acyl-sn-glycerol 3-phosphate is transformed into a 1,2-diacyl-sn-glycerol 3-phosphate through a 1-acylglycerol-3-phosphate O-acyltransferase. This compound is then converted into a CPD-diacylglycerol through a CTP (phosphatidate cytididyltransferase. CPD-diacylglycerol can be transformed either to a L-1-phosphatidylserine or a L-1-phosphatidylglycerol-phosphate through a phosphatidylserine synthase or a phosphatidylglycerophosphate synthase respectively. The L-1-phosphatidylserine transforms into L-1-phosphatidylethanolamine through a phosphatidylserine decarboxylase, o the other hand L-1-phosphatidylglycerol-phosphate gets transformed into a L-1-phosphatidyl-glycerol through a phosphatidylglycerophosphatase. These 2 products combines produce a cardiolipin and a ethanolamine. The L-1 phosphatidyl-glycerol can also interact with cardiolipin synthase resulting in a glycerol and a cardiolipin.

References
PMID 26443744

Pathway: Phospholipid Biosynthesis CL(14:1(11Z)/15:0/15:0/22:0) (PW758942)